Glycerophospholipid metabolism in Acinetobacter baumannii Naval 21 (part 1 of 2)
Subsystem of AGORA2 Acinetobacter baumannii Naval 21, a genome-scale metabolic model of Acinetobacter baumannii Naval 21, version 2.01. It holds 182 reactions and 24 genes.

- 14-methyl-hexa-decanoyl-ACP + CoA ⇌ acyl carrier protein + fa12coa,Anteiso-C17:0 CoA Anteisoheptadecanoyl-CoA in the cytosol. 14-methyl-hexa-decanoyl-ACP[acyl-carrier-protein] transferase (EC 2.3.1.180), encoded by ACINNAV21_RS15205 or ACINNAV21_RS18725.
- 2-methylbutanoyl-CoA(4-) + acyl carrier protein ⇌ 2-methylbutanoyl-ACP,2-methylbutyryl-ACP + CoA in the cytosol. 2-methylbutanoyl-CoA[acyl-carrier-protein] transferase (EC 2.3.1.180), encoded by ACINNAV21_RS18725 or ACINNAV21_RS15205.
- 12-methyl-tetra-decanoyl-ACP + CoA ⇌ acyl carrier protein + fa4coa,Anteiso-C15:0 CoA Anteisopentadecanoyl-CoA in the cytosol. 12-methyl-tetra-decanoyl-ACP[acyl-carrier-protein] transferase (EC 2.3.1.180), encoded by ACINNAV21_RS18725 or ACINNAV21_RS15205.
- acyl carrier protein + isobutyryl-CoA(4-) ⇌ 2-methylpropionyl-ACP,isobutyryl-ACP + CoA in the cytosol. 2-methylpropionyl-CoA[acyl-carrier-protein] transferase (EC 2.3.1.180), encoded by ACINNAV21_RS15205 or ACINNAV21_RS18725.
- 14-methyl-pentadecanoyl-ACP + CoA ⇌ acyl carrier protein + fa6coa,Iso-C16:0 CoA Isohexadecanoyl-CoA in the cytosol. 14-methyl-pentadecanoyl-ACP[acyl-carrier-protein] transferase (EC 2.3.1.180), encoded by ACINNAV21_RS18725 or ACINNAV21_RS15205.
- 15-methyl-hexa-decanoyl-ACP + CoA ⇌ acyl carrier protein + fa11coa, Iso-C17:0 CoA Isoheptadecanoyl-CoA in the cytosol. 15-methyl-hexa-decanoyl-ACP[acyl-carrier-protein] transferase (EC 2.3.1.180), encoded by ACINNAV21_RS15205 or ACINNAV21_RS18725.
- 13-methyl-tetra-decanoyl-ACP + CoA ⇌ acyl carrier protein + fa3coa,Iso-C15:0 CoA Isopentadecanoyl-CoA in the cytosol. 13-methyl-tetra-decanoyl-ACP[acyl-carrier-protein] transferase (EC 2.3.1.180), encoded by ACINNAV21_RS15205 or ACINNAV21_RS18725.
- 12-methyl-tridecanoyl-ACP + CoA ⇌ acyl carrier protein + fa1coa,Iso-C14:0 CoA Isotetradecanoyl-CoA in the cytosol. 12-methyl-tridecanoyl-ACP[acyl-carrier-protein] transferase (EC 2.3.1.180), encoded by ACINNAV21_RS15205 or ACINNAV21_RS18725.
- acyl carrier protein + Isovaleryl-CoA ⇌ 3-methylbutanoyl-ACP,isovaleryl-ACP + CoA in the cytosol. 3-methylbutanoyl-CoA[acyl-carrier-protein] transferase (EC 2.3.1.180), encoded by ACINNAV21_RS18725 or ACINNAV21_RS15205.
- CoA + Palmitoyl-ACP (n-C16:0ACP) ⇌ acyl carrier protein + Palmitoyl-CoA (n-C16:0CoA) in the cytosol. hexadecanoyl-ACP[acyl-carrier-protein] transferase (EC 2.3.1.180), encoded by ACINNAV21_RS15205 or ACINNAV21_RS18725.
- CoA + Octadecanoyl-ACP (n-C18:0ACP) ⇌ acyl carrier protein + Stearoyl-CoA (n-C18:0CoA) in the cytosol. stearyl-ACP[acyl-carrier-protein] transferase (EC 2.3.1.180), encoded by ACINNAV21_RS15205 or ACINNAV21_RS18725.
- CoA + Myristoyl-ACP (n-C14:0ACP) ⇌ acyl carrier protein + Tetradecanoyl-CoA (n-C14:0CoA) in the cytosol. tetradecanoyl-ACP[acyl-carrier-protein] transferase (EC 2.3.1.180), encoded by ACINNAV21_RS18725 or ACINNAV21_RS15205.
- 1-tetradecanoyl-sn-glycerol 3-phosphate + Tetradecanoyl-CoA (n-C14:0CoA) → CoA + 1,2-ditetradecanoyl-sn-glycerol 3-phosphate in the cytosol. myristoyl-1-acylglycerol-3-phosphate O-acyltransferase (EC 2.3.1.51), encoded by ACINNAV21_RS05265 or ACINNAV21_RS18890.
- CTP + H+ + 1,2-ditetradecanoyl-sn-glycerol 3-phosphate → CDP-1,2-ditetradecanoylglycerol + Diphosphate in the cytosol. CDP-diacylglycerol synthetase (n-C14:0) (EC 2.7.7.41), encoded by ACINNAV21_RS09210.
- CDP-1,2-ditetradecanoylglycerol + Glycerol 3-phosphate → CMP + H+ + Phosphatidylglycerophosphate (ditetradecanoyl, n-C14:0) in the cytosol. Phosphatidylglycerol synthase (n-C14:0) (EC 2.7.8.5), encoded by ACINNAV21_RS20465.
- H2O + Phosphatidylglycerophosphate (ditetradecanoyl, n-C14:0) → Phosphatidylglycerol (ditetradecanoyl, n-C14:0) + phosphate in the cytosol. phosphatidylglycerol phosphate phosphatase (n-C14:0) (EC 3.1.3.27), encoded by ACINNAV21_RS0104005.
- 2 Phosphatidylglycerol (ditetradecanoyl, n-C14:0) ⇌ cardiolipin (tetratetradecanoyl, n-C14:0) + Glycerol in the cytosol. myristoyl-cardiolipin synthase (EC 2.7.8.-), encoded by ACINNAV21_RS16560 or ACINNAV21_RS18895.
- 2 Phosphatidylglycerol (dihexadecanoyl, n-C16:0) ⇌ cardiolipin (tetrahexadecanoyl, n-C16:0) + Glycerol in the cytosol. palmitoyl-cardiolipin synthase (EC 2.7.8.-), encoded by ACINNAV21_RS18895 or ACINNAV21_RS16560.
- 2 Phosphatidylglycerol (dioctadecanoyl, n-C18:0) ⇌ cardiolipin (tetraoctadecanoyl, n-C18:0) + Glycerol in the cytosol. stearoyl-cardiolipin synthase (EC 2.7.8.-), encoded by ACINNAV21_RS16560 or ACINNAV21_RS18895.
- 2 Phosphatidylglycerol (12-methyl-tetradecanoyl, anteiso-C15) ⇌ cardiolipin (12-methyl-tetradecanoyl, anteiso-C15) + Glycerol in the cytosol. anteisopentadecanoyl-cardiolipin synthase (EC 2.7.8.-), encoded by ACINNAV21_RS18895 or ACINNAV21_RS16560.
- 2 Phosphatidylglycerol (14-methyl-hexadecanoyl, anteiso-C17) ⇌ cardiolipin (14-methyl-hexadecanoyl, anteiso-C17) + Glycerol in the cytosol. anteisoheptadecanoyl-cardiolipin synthase (EC 2.7.8.-), encoded by ACINNAV21_RS18895 or ACINNAV21_RS16560.
- 2 Phosphatidylglycerol (12-methyltridecanoyl, iso-C14) ⇌ cardiolipin (12-methyl-tridecanoyl, iso-C14) + Glycerol in the cytosol. isotetradecanoyl-cardiolipin synthase (EC 2.7.8.-), encoded by ACINNAV21_RS16560 or ACINNAV21_RS18895.
- 2 Phosphatidylglycerol (13-methyltetradecanoyl, iso-C15) ⇌ cardiolipin (13-methyl-tetradecanoyl, iso-C15) + Glycerol in the cytosol. isopentadecanoyl-cardiolipin synthase (EC 2.7.8.-), encoded by ACINNAV21_RS16560 or ACINNAV21_RS18895.
- 2 Phosphatidylglycerol (14-methylpentadecanoyl, iso-C16) ⇌ cardiolipin (14-methyl-pentadecanoyl, iso-C16) + Glycerol in the cytosol. isohexadecanoyl-cardiolipin synthase (EC 2.7.8.-), encoded by ACINNAV21_RS18895 or ACINNAV21_RS16560.
- 2 Phosphatidylglycerol (15-methyl-hexadecanoyl, iso-C17) ⇌ cardiolipin (15-methyl-hexadecanoyl, iso-C17) + Glycerol in the cytosol. isoheptadecanoyl-cardiolipin synthase (EC 2.7.8.-), encoded by ACINNAV21_RS18895 or ACINNAV21_RS16560.
- ATP + Glycerol → ADP + Glycerol 3-phosphate + H+ in the cytosol. Glycerol Kinase (EC 2.7.1.30), encoded by ACINNAV21_RS12240.
- Dodecanoyl-ACP (n-C12:0ACP) + Glycerol 3-phosphate → 1-acyl-sn-glycerol 3-phosphate(2-) + acyl carrier protein in the cytosol. glycerol-3-phosphate acyltransferase (C12:0) (EC 2.3.1.15), encoded by ACINNAV21_RS13805.
- 1-acyl-sn-glycerol 3-phosphate(2-) + Dodecanoyl-ACP (n-C12:0ACP) → acyl carrier protein + 1,2-didodecanoyl-sn-glycerol 3-phosphate in the cytosol. 1-tetradecanoyl-sn-glycerol 3-phosphate O-acyltransferase (n-C12:0) (EC 2.3.1.51), encoded by ACINNAV21_RS05265 or ACINNAV21_RS18890.
- CTP + H+ + 1,2-didodecanoyl-sn-glycerol 3-phosphate → CDP-1,2-didodecanoylglycerol + Diphosphate in the cytosol. CDP-diacylglycerol synthetase (n-C12:0) (EC 2.7.7.41), encoded by ACINNAV21_RS09210.
- CDP-1,2-didodecanoylglycerol + Glycerol 3-phosphate → CMP + H+ + Phosphatidylglycerophosphate (didodecanoyl, n-C12:0) in the cytosol. Phosphatidylglycerol synthase (n-C12:0) (EC 2.7.8.5), encoded by ACINNAV21_RS20465.
- H2O + Phosphatidylglycerophosphate (didodecanoyl, n-C12:0) → Phosphatidylglycerol (didodecanoyl, n-C12:0) + phosphate in the cytosol. phosphatidylglycerol phosphate phosphatase (n-C14:0) (EC 3.1.3.27), encoded by ACINNAV21_RS0104005.
- CDP-1,2-didodecanoylglycerol + L-serine → CMP + H+ + phosphatidylserine (didodecanoyl, n-C12:0) in the cytosol. Phosphatidylserine syntase (n-C12:0) (EC 2.7.8.8), encoded by ACINNAV21_RS13425.
- H+ + phosphatidylserine (didodecanoyl, n-C12:0) → CO2 + phosphatidylethanolamine (didodecanoyl, n-C12:0) in the cytosol. Phosphatidylserine decarboxylase (n-C12:0) (EC 4.1.1.65), encoded by ACINNAV21_RS10135.
- 1-acyl-sn-glycerol 3-phosphate(2-) + H2O → laurate + Glycerol 3-phosphate + H+ in the cytosol. Lysophospholipase L1 (2-acylglycerophosphotidate, n-C12:0) (EC 3.1.1.5), encoded by ACINNAV21_RS17675 or ACINNAV21_RS14340 or ACINNAV21_RS08700 or ACINNAV21_RS08495.
- Glycerol 3-phosphate + Myristoyl-ACP (n-C14:0ACP) → 1-tetradecanoyl-sn-glycerol 3-phosphate + acyl carrier protein in the cytosol. glycerol-3-phosphate acyltransferase (C14:0) (EC 2.3.1.15), encoded by ACINNAV21_RS13805.
- 1-tetradecanoyl-sn-glycerol 3-phosphate + Myristoyl-ACP (n-C14:0ACP) → acyl carrier protein + 1,2-ditetradecanoyl-sn-glycerol 3-phosphate in the cytosol. 1-tetradecanoyl-sn-glycerol 3-phosphate O-acyltransferase (n-C14:0) (EC 2.3.1.51), encoded by ACINNAV21_RS05265 or ACINNAV21_RS18890.
- 1-tetradecanoyl-sn-glycerol 3-phosphate + H2O → Glycerol 3-phosphate + H+ + tetradecanoate (n-C14:0) in the cytosol. Lysophospholipase L1 (2-acylglycerophosphotidate, n-C14:0) (EC 3.1.1.5), encoded by ACINNAV21_RS08700 or ACINNAV21_RS17675 or ACINNAV21_RS14340 or ACINNAV21_RS08495.
- Glycerol 3-phosphate + cis-tetradec-7-enoyl-[acyl-carrier protein] (n-C14:1) → 1-tetradec-7-enoyl-sn-glycerol 3-phosphate + acyl carrier protein in the cytosol. glycerol-3-phosphate acyltransferase (C14:1) (EC 2.3.1.15), encoded by ACINNAV21_RS13805.
- 1-tetradec-7-enoyl-sn-glycerol 3-phosphate + cis-tetradec-7-enoyl-[acyl-carrier protein] (n-C14:1) → acyl carrier protein + 1,2-ditetradec-7-enoyl-sn-glycerol 3-phosphate in the cytosol. 1-tetradec-7-enoyl-sn-glycerol 3-phosphate O-acyltransferase (n-C14:1) (EC 2.3.1.51), encoded by ACINNAV21_RS05265 or ACINNAV21_RS18890.
- CTP + H+ + 1,2-ditetradec-7-enoyl-sn-glycerol 3-phosphate → CDP-1,2-ditetradec-7-enoylglycerol + Diphosphate in the cytosol. CDP-diacylglycerol synthetase (n-C14:1) (EC 2.7.7.41), encoded by ACINNAV21_RS09210.
- CDP-1,2-ditetradec-7-enoylglycerol + Glycerol 3-phosphate → CMP + H+ + Phosphatidylglycerophosphate (ditetradec-7-enoyl, n-C14:1) in the cytosol. Phosphatidylglycerol synthase (n-C14:1) (EC 2.7.8.5), encoded by ACINNAV21_RS20465.
- H2O + Phosphatidylglycerophosphate (ditetradec-7-enoyl, n-C14:1) → Phosphatidylglycerol (ditetradec-7-enoyl, n-C14:1) + phosphate in the cytosol. phosphatidylglycerol phosphate phosphatase (n-C14:1) (EC 3.1.3.27), encoded by ACINNAV21_RS0104005.
- CDP-1,2-ditetradec-7-enoylglycerol + L-serine → CMP + H+ + phosphatidylserine (ditetradec-7-enoyl, n-C14:1) in the cytosol. Phosphatidylserine syntase (n-C14:1) (EC 2.7.8.8), encoded by ACINNAV21_RS13425.
- H+ + phosphatidylserine (ditetradec-7-enoyl, n-C14:1) → CO2 + phosphatidylethanolamine (ditetradec-7-enoyl, n-C14:1) in the cytosol. Phosphatidylserine decarboxylase (n-C14:1) (EC 4.1.1.65), encoded by ACINNAV21_RS10135.
- 1-tetradec-7-enoyl-sn-glycerol 3-phosphate + H2O → Glycerol 3-phosphate + H+ + tetradecenoate (n-C14:1) in the cytosol. Lysophospholipase L1 (2-acylglycerophosphotidate, n-C14:1) (EC 3.1.1.5), encoded by ACINNAV21_RS08495 or ACINNAV21_RS08700 or ACINNAV21_RS17675 or ACINNAV21_RS14340.
- Glycerol 3-phosphate + Palmitoyl-ACP (n-C16:0ACP) → 1-hexadecanoyl-sn-glycerol 3-phosphate + acyl carrier protein in the cytosol. glycerol-3-phosphate acyltransferase (C16:0) (EC 2.3.1.15), encoded by ACINNAV21_RS13805.
- 1-hexadecanoyl-sn-glycerol 3-phosphate + Palmitoyl-CoA (n-C16:0CoA) → CoA + 1,2-dihexadecanoyl-sn-glycerol 3-phosphate in the cytosol. palmitoyl-1-acylglycerol-3-phosphate O-acyltransferase (EC 2.3.1.51), encoded by ACINNAV21_RS18890 or ACINNAV21_RS05265.
- CTP + H+ + 1,2-dihexadecanoyl-sn-glycerol 3-phosphate → CDP-1,2-dihexadecanoylglycerol + Diphosphate in the cytosol. CDP-diacylglycerol synthetase (n-C16:0) (EC 2.7.7.41), encoded by ACINNAV21_RS09210.
- CDP-1,2-dihexadecanoylglycerol + Glycerol 3-phosphate → CMP + H+ + Phosphatidylglycerophosphate (dihexadecanoyl, n-C16:0) in the cytosol. Phosphatidylglycerol synthase (n-C16:0) (EC 2.7.8.5), encoded by ACINNAV21_RS20465.
- H2O + Phosphatidylglycerophosphate (dihexadecanoyl, n-C16:0) → Phosphatidylglycerol (dihexadecanoyl, n-C16:0) + phosphate in the cytosol. phosphatidylglycerol phosphate phosphatase (n-C16:0) (EC 3.1.3.27), encoded by ACINNAV21_RS0104005.
- CDP-1,2-dihexadecanoylglycerol + L-serine → CMP + H+ + phosphatidylserine (dihexadecanoyl, n-C16:0) in the cytosol. Phosphatidylserine syntase (n-C16:0) (EC 2.7.8.8), encoded by ACINNAV21_RS13425.
- H+ + phosphatidylserine (dihexadecanoyl, n-C16:0) → CO2 + phosphatidylethanolamine (dihexadecanoyl, n-C16:0) in the cytosol. Phosphatidylserine decarboxylase (n-C16:0) (EC 4.1.1.65), encoded by ACINNAV21_RS10135.
- 1-hexadecanoyl-sn-glycerol 3-phosphate + Palmitoyl-ACP (n-C16:0ACP) → acyl carrier protein + 1,2-dihexadecanoyl-sn-glycerol 3-phosphate in the cytosol. 1-hexadecanoyl-sn-glycerol 3-phosphate O-acyltransferase (n-C16:0) (EC 2.3.1.51), encoded by ACINNAV21_RS05265 or ACINNAV21_RS18890.
- 1-hexadecanoyl-sn-glycerol 3-phosphate + H2O → Glycerol 3-phosphate + H+ + Hexadecanoate (n-C16:0) in the cytosol. Lysophospholipase L1 (2-acylglycerophosphotidate, n-C16:0) (EC 3.1.1.5), encoded by ACINNAV21_RS14340 or ACINNAV21_RS17675 or ACINNAV21_RS08700 or ACINNAV21_RS08495.
- Glycerol 3-phosphate + cis-hexadec-9-enoyl-[acyl-carrier protein] (n-C16:1) → 1-hexadec-9-enoyl-sn-glycerol 3-phosphate + acyl carrier protein in the cytosol. glycerol-3-phosphate acyltransferase (C16:1) (EC 2.3.1.15), encoded by ACINNAV21_RS13805.
- 1-hexadec-9-enoyl-sn-glycerol 3-phosphate + cis-hexadec-9-enoyl-[acyl-carrier protein] (n-C16:1) → acyl carrier protein + 1,2-dihexadec-9-enoyl-sn-glycerol 3-phosphate in the cytosol. 1-hexadec-7-enoyl-sn-glycerol 3-phosphate O-acyltransferase (n-C16:1) (EC 2.3.1.51), encoded by ACINNAV21_RS18890 or ACINNAV21_RS05265.
- CTP + H+ + 1,2-dihexadec-9-enoyl-sn-glycerol 3-phosphate → CDP-1,2-dihexadec-9-enoylglycerol + Diphosphate in the cytosol. CDP-diacylglycerol synthetase (n-C16:1) (EC 2.7.7.41), encoded by ACINNAV21_RS09210.
- CDP-1,2-dihexadec-9-enoylglycerol + Glycerol 3-phosphate → CMP + H+ + Phosphatidylglycerophosphate (dihexadec-9-enoyl, n-C16:1) in the cytosol. Phosphatidylglycerol synthase (n-C16:1) (EC 2.7.8.5), encoded by ACINNAV21_RS20465.
- H2O + Phosphatidylglycerophosphate (dihexadec-9-enoyl, n-C16:1) → Phosphatidylglycerol (dihexadec-9-enoyl, n-C16:1) + phosphate in the cytosol. phosphatidylglycerol phosphate phosphatase (n-C16:1) (EC 3.1.3.27), encoded by ACINNAV21_RS0104005.
- CDP-1,2-dihexadec-9-enoylglycerol + L-serine → CMP + H+ + phosphatidylserine (dihexadec-9-enoyl, n-C16:1) in the cytosol. Phosphatidylserine syntase (n-C16:1) (EC 2.7.8.8), encoded by ACINNAV21_RS13425.
- H+ + phosphatidylserine (dihexadec-9-enoyl, n-C16:1) → CO2 + phosphatidylethanolamine (dihexadec-9enoyl, n-C16:1) in the cytosol. Phosphatidylserine decarboxylase (n-C16:1) (EC 4.1.1.65), encoded by ACINNAV21_RS10135.
- 1-hexadec-9-enoyl-sn-glycerol 3-phosphate + H2O → Glycerol 3-phosphate + H+ + Hexadecenoate (n-C16:1) in the cytosol. Lysophospholipase L1 (2-acylglycerophosphotidate, n-C16:1) (EC 3.1.1.5), encoded by ACINNAV21_RS08495 or ACINNAV21_RS17675 or ACINNAV21_RS14340 or ACINNAV21_RS08700.
- Glycerol 3-phosphate + Octadecanoyl-ACP (n-C18:0ACP) → 1-octadecanoyl-sn-glycerol 3-phosphate + acyl carrier protein in the cytosol. glycerol-3-phosphate acyltransferase (C18:0) (EC 2.3.1.15), encoded by ACINNAV21_RS13805.
- 1-octadecanoyl-sn-glycerol 3-phosphate + Stearoyl-CoA (n-C18:0CoA) → CoA + 1,2-dioctadecanoyl-sn-glycerol 3-phosphate in the cytosol. stearoyl-1-acylglycerol-3-phosphate O-acyltransferase (EC 2.3.1.51), encoded by ACINNAV21_RS05265 or ACINNAV21_RS18890.
- CTP + H+ + 1,2-dioctadecanoyl-sn-glycerol 3-phosphate → CDP-1,2-dioctadecanoylglycerol + Diphosphate in the cytosol. CDP-diacylglycerol synthetase (n-C18:0) (EC 2.7.7.41), encoded by ACINNAV21_RS09210.
- CDP-1,2-dioctadecanoylglycerol + Glycerol 3-phosphate → CMP + H+ + Phosphatidylglycerophosphate (dioctadecanoyl, n-C18:0) in the cytosol. Phosphatidylglycerol synthase (n-C18:0) (EC 2.7.8.5), encoded by ACINNAV21_RS20465.
- H2O + Phosphatidylglycerophosphate (dioctadecanoyl, n-C18:0) → Phosphatidylglycerol (dioctadecanoyl, n-C18:0) + phosphate in the cytosol. phosphatidylglycerol phosphate phosphatase (n-C18:0) (EC 3.1.3.27), encoded by ACINNAV21_RS0104005.
- CDP-1,2-dioctadecanoylglycerol + L-serine → CMP + H+ + phosphatidylserine (dioctadecanoyl, n-C18:0) in the cytosol. Phosphatidylserine syntase (n-C18:0) (EC 2.7.8.8), encoded by ACINNAV21_RS13425.
- H+ + phosphatidylserine (dioctadecanoyl, n-C18:0) → CO2 + phosphatidylethanolamine (dioctadecanoyl, n-C18:0) in the cytosol. Phosphatidylserine decarboxylase (n-C18:0) (EC 4.1.1.65), encoded by ACINNAV21_RS10135.
- 1-octadecanoyl-sn-glycerol 3-phosphate + Octadecanoyl-ACP (n-C18:0ACP) → acyl carrier protein + 1,2-dioctadecanoyl-sn-glycerol 3-phosphate in the cytosol. 1-octadecanoyl-sn-glycerol 3-phosphate O-acyltransferase (n-C18:0) (EC 2.3.1.51), encoded by ACINNAV21_RS05265 or ACINNAV21_RS18890.
- 1-octadecanoyl-sn-glycerol 3-phosphate + H2O → Glycerol 3-phosphate + H+ + octadecanoate (n-C18:0) in the cytosol. Lysophospholipase L1 (2-acylglycerophosphotidate, n-C18:0) (EC 3.1.1.5), encoded by ACINNAV21_RS14340 or ACINNAV21_RS17675 or ACINNAV21_RS08700 or ACINNAV21_RS08495.
- Glycerol 3-phosphate + cis-octadec-11-enoyl-[acyl-carrier protein] (n-C18:1) → 1-octadec-11-enoyl-sn-glycerol 3-phosphate + acyl carrier protein in the cytosol. glycerol-3-phosphate acyltransferase (C18:1) (EC 2.3.1.15), encoded by ACINNAV21_RS13805.
- 1-octadec-11-enoyl-sn-glycerol 3-phosphate + cis-octadec-11-enoyl-[acyl-carrier protein] (n-C18:1) → acyl carrier protein + 1,2-dioctadec-11-enoyl-sn-glycerol 3-phosphate in the cytosol. 1-octadec-7-enoyl-sn-glycerol 3-phosphate O-acyltransferase (n-C18:1) (EC 2.3.1.51), encoded by ACINNAV21_RS18890 or ACINNAV21_RS05265.
- CTP + H+ + 1,2-dioctadec-11-enoyl-sn-glycerol 3-phosphate → CDP-1,2-dioctadec-11-enoylglycerol + Diphosphate in the cytosol. CDP-diacylglycerol synthetase (n-C18:1) (EC 2.7.7.41), encoded by ACINNAV21_RS09210.
- CDP-1,2-dioctadec-11-enoylglycerol + Glycerol 3-phosphate → CMP + H+ + Phosphatidylglycerophosphate (dioctadec-11-enoyl, n-C18:1) in the cytosol. Phosphatidylglycerol synthase (n-C18:1) (EC 2.7.8.5), encoded by ACINNAV21_RS20465.
- H2O + Phosphatidylglycerophosphate (dioctadec-11-enoyl, n-C18:1) → Phosphatidylglycerol (dioctadec-11-enoyl, n-C18:1) + phosphate in the cytosol. phosphatidylglycerol phosphate phosphatase (n-C18:1) (EC 3.1.3.27), encoded by ACINNAV21_RS0104005.
- CDP-1,2-dioctadec-11-enoylglycerol + L-serine → CMP + H+ + phosphatidylserine (dioctadec-11-enoyl, n-C18:1) in the cytosol. Phosphatidylserine syntase (n-C18:1) (EC 2.7.8.8), encoded by ACINNAV21_RS13425.
- H+ + phosphatidylserine (dioctadec-11-enoyl, n-C18:1) → CO2 + phosphatidylethanolamine (dioctadec-11-enoyl, n-C18:1) in the cytosol. Phosphatidylserine decarboxylase (n-C18:1) (EC 4.1.1.65), encoded by ACINNAV21_RS10135.
- 1-octadec-11-enoyl-sn-glycerol 3-phosphate + H2O → Glycerol 3-phosphate + H+ + octadecenoate (n-C18:1) in the cytosol. Lysophospholipase L1 (2-acylglycerophosphotidate, n-C18:1) (EC 3.1.1.5), encoded by ACINNAV21_RS08495 or ACINNAV21_RS08700 or ACINNAV21_RS17675 or ACINNAV21_RS14340.
- fa4coa,Anteiso-C15:0 CoA Anteisopentadecanoyl-CoA + Glycerol 3-phosphate + H+ → 1-anteisopentadecanoyl-sn-glycerol 3-phosphate (12-methyl-tetradecanoyl, anteiso-C15) + CoA in the cytosol. anteisopentadecanoyl-glycerol-3-phosphate O-acyltransferase (EC 2.3.1.15), encoded by ACINNAV21_RS13805.
- 1-anteisopentadecanoyl-sn-glycerol 3-phosphate (12-methyl-tetradecanoyl, anteiso-C15) + fa4coa,Anteiso-C15:0 CoA Anteisopentadecanoyl-CoA → CoA + H+ + 1,2-dianteisopentadecanoyl-sn-glycerol 3-phosphate (12-methyl-tetradecanoyl, anteiso-C15) in the cytosol. anteisopentadecanoyl-1-acylglycerol-3-phosphate O-acyltransferase (EC 2.3.1.51), encoded by ACINNAV21_RS18890 or ACINNAV21_RS05265.
- CTP + H+ + 1,2-dianteisopentadecanoyl-sn-glycerol 3-phosphate (12-methyl-tetradecanoyl, anteiso-C15) → CDP-1,2-dianteisopentadecanoylglycerol (12-methyl-tetradecanoyl, anteiso-C15) + Diphosphate in the cytosol. anteisopentadecanoyl-phosphatidate cytidylyltransferase (EC 2.7.7.41), encoded by ACINNAV21_RS09210.
- CDP-1,2-dianteisopentadecanoylglycerol (12-methyl-tetradecanoyl, anteiso-C15) + Glycerol 3-phosphate → CMP + H+ + Phosphatidylglycerophosphate (12-methyl-tetradecanoyl, anteiso-C15) in the cytosol. anteisopentadecanoyl-CDPdiacylglycerolsn-glycerol-3-phosphate 3-phosphatidyltransferase (EC 2.7.8.5), encoded by ACINNAV21_RS20465.
- H2O + Phosphatidylglycerophosphate (12-methyl-tetradecanoyl, anteiso-C15) → Phosphatidylglycerol (12-methyl-tetradecanoyl, anteiso-C15) + phosphate in the cytosol. anteisopentadecanoyl-Phosphatidylglycerophosphate phosphohydrolase (EC 3.1.3.27), encoded by ACINNAV21_RS0104005.
- CDP-1,2-dianteisopentadecanoylglycerol (12-methyl-tetradecanoyl, anteiso-C15) + L-serine → CMP + H+ + Phosphatidylserine (12-methyl-tetradecanoyl, anteiso-C15) in the cytosol. anteisopentadecanoyl-CDPdiacylglycerol-serine O-phosphatidyltransferase (EC 2.7.8.8), encoded by ACINNAV21_RS13425.
- H+ + Phosphatidylserine (12-methyl-tetradecanoyl, anteiso-C15) → CO2 + Phosphatidylethanolamine (12-methyl-tetradecanoyl, anteiso-C15) in the cytosol. anteisopentadecanoyl-phosphatidylserine decarboxylase (EC 4.1.1.65), encoded by ACINNAV21_RS10135.
- fa12coa,Anteiso-C17:0 CoA Anteisoheptadecanoyl-CoA + Glycerol 3-phosphate → 1-anteisoheptadecanoyl-sn-glycerol 3-phosphate (14-methyl-hexadecanoyl, anteiso-C17) + CoA in the cytosol. anteisoheptadecanoyl-glycerol-3-phosphate O-acyltransferase (EC 2.3.1.15), encoded by ACINNAV21_RS13805.
- 1-anteisoheptadecanoyl-sn-glycerol 3-phosphate (14-methyl-hexadecanoyl, anteiso-C17) + fa12coa,Anteiso-C17:0 CoA Anteisoheptadecanoyl-CoA → CoA + 1,2-dianteisoheptadecanoyl-sn-glycerol 3-phosphate (14-methyl-hexadecanoyl, anteiso-C17) in the cytosol. anteisoheptadecanoyl-1-acylglycerol-3-phosphate O-acyltransferase (EC 2.3.1.51), encoded by ACINNAV21_RS05265 or ACINNAV21_RS18890.
- CTP + H+ + 1,2-dianteisoheptadecanoyl-sn-glycerol 3-phosphate (14-methyl-hexadecanoyl, anteiso-C17) → CDP-1,2-dianteisoheptadecanoylglycerol (14-methyl-hexadecanoyl, anteiso-C17) + Diphosphate in the cytosol. anteisoheptadecanoyl-phosphatidate cytidylyltransferase (EC 2.7.7.41), encoded by ACINNAV21_RS09210.
- CDP-1,2-dianteisoheptadecanoylglycerol (14-methyl-hexadecanoyl, anteiso-C17) + Glycerol 3-phosphate → CMP + H+ + Phosphatidylglycerophosphate (14-methyl-hexadecanoyl, anteiso-C17) in the cytosol. anteisoheptadecanoyl-CDPdiacylglycerolsn-glycerol-3-phosphate 3-phosphatidyltransferase (EC 2.7.8.5), encoded by ACINNAV21_RS20465.
- H2O + Phosphatidylglycerophosphate (14-methyl-hexadecanoyl, anteiso-C17) → Phosphatidylglycerol (14-methyl-hexadecanoyl, anteiso-C17) + phosphate in the cytosol. anteisoheptadecanoyl-Phosphatidylglycerophosphate phosphohydrolase (EC 3.1.3.27), encoded by ACINNAV21_RS0104005.
- CDP-1,2-dianteisoheptadecanoylglycerol (14-methyl-hexadecanoyl, anteiso-C17) + L-serine → CMP + H+ + Phosphatidylserine (14-methyl-hexadecanoyl, anteiso-C17) in the cytosol. anteisoheptadecanoyl-CDPdiacylglycerol-serine O-phosphatidyltransferase (EC 2.7.8.8), encoded by ACINNAV21_RS13425.
- H+ + Phosphatidylserine (14-methyl-hexadecanoyl, anteiso-C17) → CO2 + Phosphatidylethanolamine (14-methyl-hexadecanoyl, anteiso-C17) in the cytosol. anteisoheptadecanoyl-phosphatidylserine decarboxylase (EC 4.1.1.65), encoded by ACINNAV21_RS10135.
- Glycerol 3-phosphate + H+ + fa1coa,Iso-C14:0 CoA Isotetradecanoyl-CoA → 1-isotetradecanoyl-sn-glycerol 3-phosphate (12-methyl-tridecanoyl, iso-C14) + CoA in the cytosol. isotetradecanoyl-glycerol-3-phosphate O-acyltransferase (EC 2.3.1.15), encoded by ACINNAV21_RS13805.
- 1-isotetradecanoyl-sn-glycerol 3-phosphate (12-methyl-tridecanoyl, iso-C14) + fa1coa,Iso-C14:0 CoA Isotetradecanoyl-CoA → CoA + H+ + 1,2-diisotetradecanoyl-sn-glycerol 3-phosphate (12-methyl-tridecanoyl, iso-C14) in the cytosol. isotetradecanoyl-1-acylglycerol-3-phosphate O-acyltransferase (EC 2.3.1.51), encoded by ACINNAV21_RS05265 or ACINNAV21_RS18890.